Sulfur metabolism in Escherichia coli PA9
Subsystem of AGORA2 Escherichia coli PA9, a genome-scale metabolic model of Escherichia coli PA9, version 2.01. It holds 7 reactions and 9 genes.

1. Sulfate adenyltransferase, EC 2.7.7.4
   ATP + GTP + H2O + sulfate => 5-adenylyl sulfate(2-) + GDP + phosphate + Diphosphate  (cytosol)
   Genes: ECPA9_RS08090 and ECPA9_RS08085

2. Taurine dioxygenase, EC 1.14.11.17
   2-Oxoglutarate + O2 + Taurine => Aminoacetaldehyde + CO2 + H+ + Sulfite + Succinate  (cytosol)
   Genes: ECPA9_RS22500

3. sulfite reductase (NADPH2), EC 1.8.1.2
   5 H+ + 3 NADPH + Sulfite => 3 H2O + Hydrogen sulfide + 3 NADP+  (cytosol)
   Genes: 1005493.3.3640_14.peg or 1005493.3.3641_15.peg

4. Thiosulfate Sulfurtransferase, EC 2.8.1.1
   hydrogen cyanide + thiosulfate(2-) <=> H+ + Sulfite + thiocyanate  (cytosol)
   Genes: ECPA9_RS04960

5. FMN-dependent monooxygenase taurine
   Reduced FMN + O2 + Taurine => Aminoacetaldehyde + FMN + H2O + H+ + Sulfite  (cytosol)
   Genes: ECPA9_RS19645

6. AMP,sulfite:thioredoxin-disulfide oxidoreductase(adenosine-5-phosphosulfate-forming), EC 1.8.4.10
   H2O + Phosphoadenosine phosphosulfate + Reduced thioredoxin => AMP + 2 H+ + phosphate + Sulfite + Oxidized thioredoxin  (cytosol)
   Genes: ECPA9_RS08040 and unknown gene

7. Thioredoxin reductase (EC 1.8.1.9)
   H+ + NADPH + Oxidized thioredoxin <=> NADP+ + Reduced thioredoxin  (cytosol)
   Genes: ECPA9_RS19870

Genes: ECPA9_RS08040, ECPA9_RS08090, ECPA9_RS08085, 1005493.3.3640_14.peg, 1005493.3.3641_15.peg, ECPA9_RS22500, ECPA9_RS19645, ECPA9_RS04960, ECPA9_RS19870